Bile acid recycling in Homo sapiens
Subsystem of blankName (saracardoso/Metabolic_Models), a genome-scale metabolic model of Homo sapiens. It holds 33 reactions and 16 genes.

1. MAR01847, EC 3.1.6.2
   H2O + sulfoglycolithocholate => glycolithocholate + H+ + sulfate  (cytosol)
   Genes: STS
   Evidence: PMID 1606923, 10049998 Closed in the default model.

2. MAR01848, EC 6.2.1.7
   AMP + choloyl-CoA + PPi => ATP + cholate + CoA  (endoplasmic reticulum)
   Genes: SLC27A5 or SLC27A2
   Evidence: PMID 10749848, 10884298, 438652
   Rhea 23535, 23532; KEGG R02794; MetaNetX MNXR105352, MNXR107728 Closed in the default model.

3. MAR01875
   cholate [extracellular] + GSH [cytosol] + HCO3- [cytosol] => cholate [cytosol] + GSH [extracellular] + HCO3- [extracellular]
   Genes: SLC7A9 or SLCO1A2 or SLCO1B3
   Evidence: PMID 11076394, 11076396, 14579113
   MetaNetX MNXR106036 Closed in the default model.

4. MAR01881
   cholate [extracellular] + HCO3- [cytosol] + S-glutathionyl-2-4-dinitrobenzene [cytosol] <=> cholate [cytosol] + HCO3- [extracellular] + S-glutathionyl-2-4-dinitrobenzene [extracellular]
   Genes: SLC7A9 or SLCO1A2 or SLCO1B3
   Evidence: PMID 11076394, 11076396, 14579113
   MetaNetX MNXR106049

5. MAR01876
   glycocholate [extracellular] + GSH [cytosol] + HCO3- [cytosol] <=> glycocholate [cytosol] + GSH [extracellular] + HCO3- [extracellular]
   Genes: SLC7A9 or SLCO1A2 or SLCO1B3
   Evidence: PMID 11076394, 11076396, 14579113
   MetaNetX MNXR106037

6. MAR01868
   ATP [cytosol] + glycocholate [cytosol] + H2O [cytosol] => ADP [cytosol] + glycocholate [extracellular] + H+ [cytosol] + Pi [cytosol]
   Genes: ABCB11 or ABCC3 or ABCC4 or SLC51A or SLC51B or ABCC11
   Evidence: PMID 12663868, 17404808, 11076396
   Rhea 50057, 50056; MetaNetX MNXR100072 Closed in the default model.

7. MAR01862
   glycocholate [extracellular] + Na+ [extracellular] => glycocholate [cytosol] + Na+ [cytosol]
   Genes: SLC10A1 or SLC10A2
   Evidence: PMID 15297262 Closed in the default model.

8. MAR01863
   glycocholate [extracellular] + 2 Na+ [extracellular] => glycocholate [cytosol] + 2 Na+ [cytosol]
   Genes: SLC10A1 or SLC10A2
   Evidence: PMID 11076396, 11819755, 17404808, 6384004
   MetaNetX MNXR100071 Closed in the default model.

9. MAR01883
   glutathionyl-leukotriene C4 [cytosol] + glycocholate [extracellular] + HCO3- [cytosol] => glutathionyl-leukotriene C4 [extracellular] + glycocholate [cytosol] + HCO3- [extracellular]
   Genes: SLC7A9 or SLCO1A2 or SLCO1B3
   Evidence: PMID 11076394, 11076396, 14579113
   MetaNetX MNXR106051 Closed in the default model.

10. MAR01888
   chenodiol [extracellular] + HCO3- [cytosol] + S-glutathionyl-ethacrynic acid [cytosol] <=> chenodiol [cytosol] + HCO3- [extracellular] + S-glutathionyl-ethacrynic acid [extracellular]
   Genes: SLC7A9 or SLCO1A2 or SLCO1B3
   Evidence: PMID 11076394, 11076396, 14579113
   MetaNetX MNXR106056

11. MAR01853
   ATP [cytosol] + chenodiol [cytosol] + H2O [cytosol] => ADP [cytosol] + chenodiol [extracellular] + H+ [cytosol] + Pi [cytosol]
   Genes: ABCC2 or ABCC1
   Evidence: PMID 14716480, 15209530, 15297262
   MetaNetX MNXR105414 Closed in the default model.

12. MAR01864
   chenodiol [extracellular] + 2 Na+ [extracellular] => chenodiol [cytosol] + 2 Na+ [cytosol]
   Genes: SLC10A1 or SLC10A2
   Evidence: PMID 11076396, 11819755, 17404808, 6384004
   MetaNetX MNXR105478 Closed in the default model.

13. MAR01886
   chenodiol [extracellular] + glutathionyl-leukotriene C4 [cytosol] + HCO3- [cytosol] => chenodiol [cytosol] + glutathionyl-leukotriene C4 [extracellular] + HCO3- [extracellular]
   Genes: SLC7A9 or SLCO1A2 or SLCO1B3
   Evidence: PMID 11076394, 11076396, 14579113
   MetaNetX MNXR106054 Closed in the default model.

14. MAR01887
   chenodiol [extracellular] + HCO3- [cytosol] + S-glutathionyl-2-4-dinitrobenzene [cytosol] => chenodiol [cytosol] + HCO3- [extracellular] + S-glutathionyl-2-4-dinitrobenzene [extracellular]
   Genes: SLC7A9 or SLCO1A2 or SLCO1B3
   Evidence: PMID 11076394, 11076396, 14579113
   MetaNetX MNXR106055 Closed in the default model.

15. MAR01884
   glycocholate [extracellular] + HCO3- [cytosol] + S-glutathionyl-2-4-dinitrobenzene [cytosol] => glycocholate [cytosol] + HCO3- [extracellular] + S-glutathionyl-2-4-dinitrobenzene [extracellular]
   Genes: SLC7A9 or SLCO1A2 or SLCO1B3
   Evidence: PMID 11076394, 11076396, 14579113
   MetaNetX MNXR106052 Closed in the default model.

16. MAR01885
   glycocholate [extracellular] + HCO3- [cytosol] + S-glutathionyl-ethacrynic acid [cytosol] => glycocholate [cytosol] + HCO3- [extracellular] + S-glutathionyl-ethacrynic acid [extracellular]
   Genes: SLC7A9 or SLCO1A2 or SLCO1B3
   Evidence: PMID 11076394, 11076396, 14579113
   MetaNetX MNXR106053 Closed in the default model.

17. MAR01880
   cholate [extracellular] + glutathionyl-leukotriene C4 [cytosol] + HCO3- [cytosol] => cholate [cytosol] + glutathionyl-leukotriene C4 [extracellular] + HCO3- [extracellular]
   Genes: SLC7A9 or SLCO1A2 or SLCO1B3
   Evidence: PMID 11076394, 11076396, 14579113
   MetaNetX MNXR106048 Closed in the default model.

18. MAR01882
   cholate [extracellular] + HCO3- [cytosol] + S-glutathionyl-ethacrynic acid [cytosol] => cholate [cytosol] + HCO3- [extracellular] + S-glutathionyl-ethacrynic acid [extracellular]
   Genes: SLC7A9 or SLCO1A2 or SLCO1B3
   Evidence: PMID 11076394, 11076396, 14579113
   MetaNetX MNXR106050 Closed in the default model.

19. MAR01896
   ATP [cytosol] + bilirubin-bisglucuronoside [cytosol] + H2O [cytosol] => ADP [cytosol] + bilirubin-bisglucuronoside [extracellular] + H+ [cytosol] + Pi [cytosol]
   Genes: ABCC2 or ABCC1 or ABCC3
   Evidence: PMID 16983557, 16847695
   MetaNetX MNXR96252 Closed in the default model.

20. MAR01865
   2 Na+ [extracellular] + taurocholate [extracellular] => 2 Na+ [cytosol] + taurocholate [cytosol]
   Genes: SLC10A1 or SLC10A2
   Evidence: PMID 11076396, 11819755, 17404808, 6384004
   MetaNetX MNXR104743 Closed in the default model.

21. MAR01870
   ATP [cytosol] + H2O [cytosol] + taurocholate [cytosol] => ADP [cytosol] + H+ [cytosol] + Pi [cytosol] + taurocholate [extracellular]
   Genes: ABCB11 or ABCC3 or ABCC4 or SLC51A or SLC51B or ABCC11
   Evidence: PMID 12663868, 17404808, 11076396
   Rhea 50053, 50052; MetaNetX MNXR104744 Closed in the default model.

22. MAR01877
   GSH [cytosol] + HCO3- [cytosol] + taurocholate [extracellular] => GSH [extracellular] + HCO3- [extracellular] + taurocholate [cytosol]
   Genes: SLC7A9 or SLCO1A2 or SLCO1B3
   Evidence: PMID 11076394, 11076396, 14579113
   MetaNetX MNXR106038 Closed in the default model.

23. MAR01889
   glutathionyl-leukotriene C4 [cytosol] + HCO3- [cytosol] + taurocholate [extracellular] => glutathionyl-leukotriene C4 [extracellular] + HCO3- [extracellular] + taurocholate [cytosol]
   Genes: SLC7A9 or SLCO1A2 or SLCO1B3
   Evidence: PMID 11076394, 11076396, 14579113
   MetaNetX MNXR106057 Closed in the default model.

24. MAR01890
   HCO3- [cytosol] + S-glutathionyl-2-4-dinitrobenzene [cytosol] + taurocholate [extracellular] => HCO3- [extracellular] + S-glutathionyl-2-4-dinitrobenzene [extracellular] + taurocholate [cytosol]
   Genes: SLC7A9 or SLCO1A2 or SLCO1B3
   Evidence: PMID 11076394, 11076396, 14579113
   MetaNetX MNXR106058 Closed in the default model.

25. MAR01891
   HCO3- [cytosol] + S-glutathionyl-ethacrynic acid [cytosol] + taurocholate [extracellular] => HCO3- [extracellular] + S-glutathionyl-ethacrynic acid [extracellular] + taurocholate [cytosol]
   Genes: SLC7A9 or SLCO1A2 or SLCO1B3
   Evidence: PMID 11076394, 11076396, 14579113
   MetaNetX MNXR106059 Closed in the default model.

26. MAR01866
   2 Na+ [extracellular] + taurochenodeoxycholate [extracellular] => 2 Na+ [cytosol] + taurochenodeoxycholate [cytosol]
   Genes: SLC10A1 or SLC10A2
   Evidence: PMID 11076396, 11819755, 17404808, 6384004
   MetaNetX MNXR105479 Closed in the default model.

27. MAR01872
   ATP [cytosol] + H2O [cytosol] + taurochenodeoxycholate [cytosol] => ADP [cytosol] + H+ [cytosol] + Pi [cytosol] + taurochenodeoxycholate [extracellular]
   Genes: ABCB11 or ABCC1 or ABCC3 or ABCC4 or SLC51A or SLC51B
   Evidence: PMID 12663868, 17404808, 11076396
   Rhea 50065, 50064 Closed in the default model.

28. MAR01879
   GSH [cytosol] + HCO3- [cytosol] + taurochenodeoxycholate [extracellular] => GSH [extracellular] + HCO3- [extracellular] + taurochenodeoxycholate [cytosol]
   Genes: SLC7A9 or SLCO1A2 or SLCO1B3
   Evidence: PMID 11076394, 11076396, 14579113
   MetaNetX MNXR106039 Closed in the default model.

29. MAR01892
   glutathionyl-leukotriene C4 [cytosol] + HCO3- [cytosol] + taurochenodeoxycholate [extracellular] => glutathionyl-leukotriene C4 [extracellular] + HCO3- [extracellular] + taurochenodeoxycholate [cytosol]
   Genes: SLC7A9 or SLCO1A2 or SLCO1B3
   Evidence: PMID 11076394, 11076396, 14579113
   MetaNetX MNXR106060 Closed in the default model.

30. MAR01893
   HCO3- [cytosol] + S-glutathionyl-2-4-dinitrobenzene [cytosol] + taurochenodeoxycholate [extracellular] => HCO3- [extracellular] + S-glutathionyl-2-4-dinitrobenzene [extracellular] + taurochenodeoxycholate [cytosol]
   Genes: SLC7A9 or SLCO1A2 or SLCO1B3
   Evidence: PMID 11076394, 11076396, 14579113
   MetaNetX MNXR106061 Closed in the default model.

31. MAR01894
   HCO3- [cytosol] + S-glutathionyl-ethacrynic acid [cytosol] + taurochenodeoxycholate [extracellular] => HCO3- [extracellular] + S-glutathionyl-ethacrynic acid [extracellular] + taurochenodeoxycholate [cytosol]
   Genes: SLC7A9 or SLCO1A2 or SLCO1B3
   Evidence: PMID 11076394, 11076396, 14579113
   MetaNetX MNXR106062 Closed in the default model.

32. MAR01867
   glycochenodeoxycholate [extracellular] + 2 Na+ [extracellular] => glycochenodeoxycholate [cytosol] + 2 Na+ [cytosol]
   Genes: SLC10A1 or SLC10A2
   Evidence: PMID 11076396, 11819755, 17404808, 6384004
   MetaNetX MNXR105480 Closed in the default model.

33. MAR01874
   ATP [cytosol] + glycochenodeoxycholate [cytosol] + H2O [cytosol] => ADP [cytosol] + glycochenodeoxycholate [extracellular] + H+ [cytosol] + Pi [cytosol]
   Genes: ABCB11 or ABCC3 or ABCC4 or SLC51A or SLC51B
   Evidence: PMID 12663868, 17404808, 11076396
   Rhea 50061, 50060 Closed in the default model.